Methionine Metabolism in Bacteroides fragilis YCH46
Subsystem of EMBL GEMs Bacteroides fragilis YCH46, a genome-scale metabolic model of Bacteroides fragilis YCH46. It holds 16 reactions and 12 genes.
The model file names no subsystems; reactions are grouped by the subsystem or pathway that their identifiers have in BiGG, VMH, KEGG or MetaCyc, so a group may be only a fragment of its pathway.

reaction | equation | compartment | EC | gene rule | PMID
Homoserine O trans acetylase | Acetyl-CoA + L-Homoserine ⇌ Coenzyme A + O Acetyl L homoserine | cytosol | 2.3.1.31 | YP_097881.1 or YP_098691.1 | -
O acetylhomoserine  thiol  lyase | Hydrogen sulfide + O Acetyl L homoserine → Acetate + H+ + L-Homocysteine | cytosol | 2.5.1.49 | YP_098275.1 or YP_098691.1 or YP_100822.1 | -
Adenosylhomocysteinase | S-Adenosyl-L-homocysteine + H2O ⇌ Adenosine + L-Homocysteine | cytosol | 3.3.1.1 | YP_101739.1 | -
Methionine synthase | 5-Methyltetrahydrofolate + L-Homocysteine → H+ + L-Methionine + 5,6,7,8-Tetrahydrofolate | cytosol | 2.1.1.13 | YP_098128.1 or YP_100478.1 | -
Methionine adenosyltransferase | ATP + H2O + L-Methionine → S-Adenosyl-L-methionine + Phosphate + Diphosphate | cytosol | 2.5.1.6 | YP_097344.1 | -
Cytosine 5 methyltransferase | S-Adenosyl-L-methionine + Cytosine ⇌ S-Adenosyl-L-homocysteine + H+ + 5-Methylcytosine | cytosol | 2.1.1.37 | YP_098632.1 | -
S-adenosylhomocysteine nucleosidase | S-Adenosyl-L-homocysteine + H2O → Adenine + S-Ribosyl-L-homocysteine | cytosol | 3.2.2.9 | YP_100875.1 | -
Methionine oxidation (spontaneous) | Hydrogen peroxide + L-Methionine → H2O + L-Methionine Sulfoxide | cytosol | - | none (spontaneous) | -
L-methionine-S-oxide reductase | L-Methionine Sulfoxide + Reduced thioredoxin → H2O + L-Methionine + Oxidized thioredoxin | cytosol | 1.8.4.14 | YP_100850.1 | -
Methionine oxidation 2 (spontaneous) | Hydrogen peroxide + L-Methionine → H2O + L-methionine-R-sulfoxide | cytosol | - | none (spontaneous) | -
L-methionine-R-sulfoxide reductase | L-methionine-R-sulfoxide + Reduced thioredoxin → H2O + L-Methionine + Oxidized thioredoxin | cytosol | 1.8.4.14 | YP_100850.1 | -
METS | 5-Methyltetrahydrofolate + L-Homocysteine → L-Methionine + 5,6,7,8-Tetrahydrofolate | cytosol | 2.1.1.13 | YP_100478.1 | -
Homoserine O-succinyltransferase | L-Homoserine + Succinyl-CoA → Coenzyme A + O-Succinyl-L-homoserine | cytosol | 2.3.1.46 | YP_097881.1 | -
O-succinylhomoserine lyase (L-cysteine) | L-Cysteine + O-Succinyl-L-homoserine → L-Cystathionine + H+ + Succinate | cytosol | 2.5.1.48 | YP_098691.1 | -
Cystathionine b-lyase | L-Cystathionine + H2O → L-Homocysteine + Ammonium + Pyruvate | cytosol | 4.4.1.8 | YP_099362.1 | -
O-succinylhomoserine lyase (H2S) | Hydrogen sulfide + O-Succinyl-L-homoserine → H+ + L-Homocysteine + Succinate | cytosol | 2.5.1.48 | YP_098691.1 | -